E. coli iJR904 (bioasp/meneco-pp): Cysteine Metabolism
Organism: an organism or community that the file does not name
11 reactions.
The model file names no subsystems; reactions are grouped by the subsystem or pathway that their identifiers have in BiGG, VMH, KEGG or MetaCyc, so a group may be only a fragment of its pathway.

reaction | equation | compartment | EC | gene rule | PMID
AMPTASECG: Alanyl aminopeptidase (cys-gly) | Cys Gly C5H10N2O3S + H2O → cys-L + Glycine | cytosol | 3.4.11.1, 3.4.11.2, 3.4.11.23 | - | -
CYSDS: Cysteine Desulfhydrase | cys-L + H2O → Pyruvate + Hydrogen sulfide + Ammonium | cytosol | 4.4.1.1, 4.4.1.28, 4.4.1.8 | - | -
CYSS: Cysteine synthase | O-Acetyl-L-serine + Hydrogen sulfide → Acetate + H+ + cys-L | cytosol | 2.5.1.47, 2.5.1.65 | - | -
CYSDDS: D-cysteine desulfhydrase | cys-D + H2O → Pyruvate + Hydrogen sulfide + Ammonium | cytosol | 4.4.1.15 | - | -
CYSSADS: L-cysteine sulfinic acid desulfurase | 3-Sulfino-L-alanine + 2 H+ → ala-L + Sulfur dioxide | cytosol | 4.1.1.12, 4.4.1.1 | - | -
MCPST: 3-mercaptopyruvate sulfurtransferase | Hydrogen cyanide + Mercaptopyruvate → Pyruvate + Thiocyanate + H+ | cytosol | 2.8.1.2 | - | -
SADT2: Sulfate adenyltransferase | ATP C10H12N5O13P3 + GTP C10H12N5O14P3 + H2O + Sulfate → Diphosphate + Phosphate + GDP C10H12N5O11P2 + Adenosine 5'-phosphosulfate | cytosol | 2.7.7.4 | - | -
ADSK: Adenylyl-sulfate kinase | Adenosine 5'-phosphosulfate + ATP C10H12N5O13P3 → ADP C10H12N5O10P2 + H+ + 3'-Phosphoadenylyl sulfate | cytosol | 2.7.1.25 | - | -
PAPSR: Phosphoadenylyl-sulfate reductase (thioredoxin) | 3'-Phosphoadenylyl sulfate + Reduced thioredoxin → Sulfite + 2 H+ + Oxidized thioredoxin + Adenosine 3',5'-bisphosphate | cytosol | 1.8.4.8 | - | -
BPNT: 3',5'-bisphosphate nucleotidase | H2O + Adenosine 3',5'-bisphosphate → Phosphate + AMP C10H12N5O7P | cytosol | 3.1.3.7, 3.1.3.97 | - | -
SERAT: Serine O-acetyltransferase | Acetyl-CoA + ser-L ⇌ O-Acetyl-L-serine + CoA | cytosol | 2.3.1.30 | - | -